Path2Models BMID000000140385: Styrene degradation
Organism: Anaeromyxobacter dehalogenans (strain 2CP-1 / ATCC BAA-258)
7 reactions and 10 genes.
The model assigns no subsystems; reactions are grouped by the KEGG pathway of their KEGG reaction, so a group may be only a fragment of its pathway. Arrows are two-way because the pipeline did not curate directions.

reaction | equation | compartment | EC | gene rule | PMID
MNXR2959_i: Homogentisate:oxygen 1,2-oxidoreductase (decyclizing) | H(+) + 4-maleylacetoacetate <=> homogentisate + dioxygen | intracellular | 1.13.11.5 | A2cp1_3572 or MetaCyc_GH35_3621_MONOMER | -
MNXR706_i: 2-phenylacetamide amidohydrolase | H(+) + H2O + 2-phenylacetamide <=> H(+) + NH4(+) + phenylacetate | intracellular | 3.5.1.4 | A2cp1_3114 or A2cp1_3583 | -
MNXR55043_i: R05551 | H2O + acrylamide <=> acrylate + NH4(+) | intracellular | 3.5.1.4, 3.5.1.49 | A2cp1_3114 or A2cp1_3583 or MetaCyc_GH35_4124_MONOMER or MetaCyc_GH35_3155_MONOMER or MetaCyc_GH35_3632_MONOMER | -
MNXR9964_i: Acrylonitrile aminohydrolase | H(+) + 2 H2O + acrylonitrile <=> H(+) + acrylate + NH4(+) | intracellular | 3.5.5.1, 3.5.5.5, 3.5.5.7 | - | -
MNXR11690_i: acrylamide hydro-lyase | H2O + acrylonitrile <=> acrylamide | intracellular | 4.2.1.66, 4.2.1.84 | - | -
MNXR3379_i: 4-Maleylacetoacetate cis-trans-isomerase | 4-maleylacetoacetate <=> 4-fumarylacetoacetate(2-) | intracellular | 5.2.1.2 | MetaCyc_GH35_3619_MONOMER | -
MNXR2339_i: 4-fumarylacetoacetate fumarylhydrolase | H2O + 4-fumarylacetoacetate(2-) <=> H(+) + acetoacetate + fumarate(2-) | intracellular | 3.7.1.2 | A2cp1_3569 or MetaCyc_GH35_3618_MONOMER | -

Genes: A2cp1_3572, MetaCyc_GH35_3621_MONOMER, A2cp1_3569, MetaCyc_GH35_3618_MONOMER, A2cp1_3114, A2cp1_3583, MetaCyc_GH35_4124_MONOMER, MetaCyc_GH35_3155_MONOMER, MetaCyc_GH35_3632_MONOMER, MetaCyc_GH35_3619_MONOMER